Murein Biosynthesis in an organism or community that the file does not name
Subsystem of NP_bin_25_pep (JianfengLiu1/Biohydrogen_GEMs_iMeta), a genome-scale metabolic model of an organism or community that the file does not name. It holds 11 reactions and 7 genes.
The model file names no subsystems; reactions are grouped by the subsystem or pathway that their identifiers have in BiGG, VMH, KEGG or MetaCyc, so a group may be only a fragment of its pathway.

reaction | equation | compartment | EC | gene rule | PMID
N-Acetylneuraminate pyruvate-lyase | N-Acetyl-D-mannosamine + H2O + Phosphoenolpyruvate ⇌ N-Acetylneuraminate + Phosphate | cytosol | 2.5.1.56 | - | -
Murein D,D-carboxypeptidase (murein5p3p) (periplasm) | H2O + Two linked disacharide pentapeptide and tripeptide murein units (uncrosslinked, middle of chain) → D-Alanine + Two linked disacharide tetrapeptide and tripeptide murein units (uncrosslinked, middle of chain) | periplasm | 3.4.16.4 | NP_bin_25_GM001687 | -
Murein polymerizing transglycosylase | 2 Undecaprenyl-diphospho-N-acetylmuramoyl-(N-acetylglucosamine)-L-ala-D-glu-meso-2,6-diaminopimeloyl-D-ala-D-ala [cytosol] → 2 H+ [cytosol] + Two linked disacharide pentapeptide murein units (uncrosslinked, middle of chain) [periplasm] + 2 Undecaprenyl diphosphate [cytosol] | several | - | NP_bin_25_GM000597 or NP_bin_25_GM001254 or NP_bin_25_GM001344 or (NP_bin_25_GM000597 and NP_bin_25_GM001250) | -
Murein crosslinking transpeptidase 1A:(A2pm->D-ala) (periplasm) | Two linked disacharide pentapeptide murein units (uncrosslinked, middle of chain) → D-Alanine + Two disacharide linked murein units, pentapeptide crosslinked tetrapeptide (A2pm->D-ala) (middle of chain) | periplasm | - | NP_bin_25_GM001080 or NP_bin_25_GM001329 | -
Murein D,D-carboxypeptidase (murein5px4p) (periplasm) | H2O + Two disacharide linked murein units, pentapeptide crosslinked tetrapeptide (A2pm->D-ala) (middle of chain) → D-Alanine + Two disacharide linked murein units, tetrapeptide corsslinked tetrapeptide (A2pm->D-ala) (middle of chain) | periplasm | 3.4.16.4 | NP_bin_25_GM001687 | -
Murein crosslinking transpeptidase 1B:(A2pm->A2pm) (periplasm) | Two linked disacharide pentapeptide murein units (uncrosslinked, middle of chain) → D-Alanyl-D-alanine + Two disacharide linked murein units, pentapeptide corsslinked tripeptide (A2pm->A2pm) (middle of chain) | periplasm | - | NP_bin_25_GM001329 | -
Murein D,D-carboxypeptidase (murein5p5p) (periplasm) | H2O + Two linked disacharide pentapeptide murein units (uncrosslinked, middle of chain) → D-Alanine + Two linked disacharide pentapeptide and tetrapeptide murein units (uncrosslinked, middle of chain) | periplasm | 3.4.16.4 | NP_bin_25_GM001687 | -
Murein D,D-carboxypeptidase (murein5p4p) (periplasm) | H2O + Two linked disacharide pentapeptide and tetrapeptide murein units (uncrosslinked, middle of chain) → D-Alanine + Two linked disacharide tetrapeptide murein units (uncrosslinked, middle of chain) | periplasm | 3.4.16.4 | NP_bin_25_GM001687 | -
Murein polymerizing transglycosylase 2 (three linked units) | Two linked disacharide pentapeptide murein units (uncrosslinked, middle of chain) [periplasm] + Undecaprenyl-diphospho-N-acetylmuramoyl-(N-acetylglucosamine)-L-ala-D-glu-meso-2,6-diaminopimeloyl-D-ala-D-ala [cytosol] → H+ [cytosol] + Three linked disacharide pentapeptide murein units (uncrosslinked, middle of chain) [periplasm] + Undecaprenyl diphosphate [cytosol] | several | - | NP_bin_25_GM000597 or (NP_bin_25_GM000597 and NP_bin_25_GM001250) | -
Murein crosslinking transpeptidase 1A:(A2pm->D-ala) (periplasm) | Three linked disacharide pentapeptide murein units (uncrosslinked, middle of chain) → 2 D-Alanine + Three disacharide linked murein units (pentapeptide crosslinked tetrapeptide (A2pm->D-ala) tetrapeptide corsslinked tetrapeptide (A2pm->D-ala)) (middle of chain) | periplasm | - | NP_bin_25_GM001080 or NP_bin_25_GM001329 | -
Murein D,D-carboxypeptidase (murein5px4px4p) (periplasm) | H2O + Three disacharide linked murein units (pentapeptide crosslinked tetrapeptide (A2pm->D-ala) tetrapeptide corsslinked tetrapeptide (A2pm->D-ala)) (middle of chain) → D-Alanine + Three disacharide linked murein units (tetrapeptide crosslinked tetrapeptide (A2pm->D-ala) & tetrapeptide corsslinked tetrapeptide (A2pm->D-ala)) (middle of chain) | periplasm | 3.4.16.4 | NP_bin_25_GM001687 | -